One subsystem of NT5042 (franciscozorrilla/melanie_screen_GEMs), a genome-scale metabolic model of an organism or community that the file does not name: 20 reactions and 16 genes.
The model file names no subsystems; reactions are grouped by the subsystem or pathway that their identifiers have in BiGG, VMH, KEGG or MetaCyc, so a group may be only a fragment of its pathway.

reaction | equation | compartment | EC | gene rule | PMID
Calcium transport via ABC system | ATP [cytosol] + H2O [cytosol] + Calcium [extracellular space] => ADP [cytosol] + Calcium [cytosol] + H+ [cytosol] + Phosphate [cytosol] | several | 3.6.3.8 | NC_014334_2_1640 | -
Glycerol-3-phosphate dehydrogenase (ubiquinone-8) | Glycerol 3-phosphate + Ubiquinone-8 => Dihydroxyacetone phosphate + Ubiquinol-8 | cytosol | - | NC_014334_2_554 | -
L-Lactate dehydrogenase (ubiquinone) | L-Lactate + Ubiquinone-8 => Pyruvate + Ubiquinol-8 | cytosol | 1.1.2.3 | NC_014334_2_1852 and NC_014334_2_1853 and NC_014334_2_1854 | -
Pyruvate oxidase | H2O + Pyruvate + Ubiquinone-8 => Acetate + CO2 + Ubiquinol-8 | cytosol | - | NC_014334_2_439 | -
NADH dehydrogenase (ubiquinone-8 ) | H+ + NADH + Ubiquinone-8 => NAD+ + Ubiquinol-8 | cytosol | - | NC_014334_2_2073 or NC_014334_2_2373 | -
NADPH Quinone Reductase (Ubiquinone-8) | H+ + NADPH + Ubiquinone-8 => NADP+ + Ubiquinol-8 | cytosol | - | NC_014334_2_539 | -
QRr | H+ + NADPH + Ubiquinone => NADP+ + Ubiquinol | cytosol | - | NC_014334_2_2551 | -
Thioredoxin reductase (NADPH) | H+ + NADPH + Oxidized thioredoxin => NADP+ + Reduced thioredoxin | cytosol | 1.8.1.9 | NC_014334_2_1558 or NC_014334_2_273 or NC_014334_2_680 or NC_014334_2_713 or NC_014334_2_802 | -
Trithionate Reductase | Ubiquinol-8 [cytosol] + Trithionate [extracellular space] => 4 H+ [cytosol] + Ubiquinone-8 [cytosol] + Sulfite [extracellular space] + Thiosulfate [extracellular space] | several | - | - | -
Cytochrome oxidase bd (menaquinol-8: 2 protons) (periplasm) | 2 H+ [cytosol] + Menaquinol 8 [cytosol] + 0.5 O2 [cytosol] => H2O [cytosol] + Menaquinone 8 [cytosol] + 2 H+ [periplasm] | several | - | NC_014334_2_1980 | -
Glycerol-3-phosphate dehydrogenase (menaquinone-8) | Glycerol 3-phosphate + Menaquinone 8 => Dihydroxyacetone phosphate + Menaquinol 8 | cytosol | - | NC_014334_2_554 | -
L-Lactate dehydrogenase (menaquinone) | L-Lactate + Menaquinone 8 => Menaquinol 8 + Pyruvate | cytosol | 1.1.2.3 | NC_014334_2_1852 and NC_014334_2_1853 and NC_014334_2_1854 | -
NADH dehydrogenase (menaquinone-8 & 0 protons) | H+ + Menaquinone 8 + NADH => Menaquinol 8 + NAD+ | cytosol | - | NC_014334_2_2373 | -
NADH dehydrogenase (menaquinone-8 & 2 protons) | 3 H+ [cytosol] + Menaquinone 8 [cytosol] + NADH [cytosol] => Menaquinol 8 [cytosol] + NAD+ [cytosol] + 2 H+ [extracellular space] | several | 1.6.5.3 | NC_014334_2_2373 | -
Dimethyl sulfoxide reductase (Demethylmenaquinol 8) | 2-Demethylmenaquinol 8 [cytosol] + Dimethyl sulfoxide [extracellular space] => 2-Demethylmenaquinone 8 [cytosol] + Dimethyl sulfide [extracellular space] + H2O [extracellular space] | several | - | - | -
Glycerol-3-phosphate dehydrogenase (demethylmenaquinone-8) | 2-Demethylmenaquinone 8 + Glycerol 3-phosphate => 2-Demethylmenaquinol 8 + Dihydroxyacetone phosphate | cytosol | 1.1.99.5 | NC_014334_2_554 | -
Tetrathionate Dehydrogenase Demethylmenaquinol 8 periplasm | 2-Demethylmenaquinol 8 [cytosol] + Tetrathionate [periplasm] => 2-Demethylmenaquinone 8 [cytosol] + 2 H+ [periplasm] + 2 Thiosulfate [periplasm] | several | - | - | -
NADH dehydrogenase (demethylmenaquinone-8 & 2.8 protons) | 2-Demethylmenaquinone 8 [cytosol] + 3.8 H+ [cytosol] + NADH [cytosol] => 2-Demethylmenaquinol 8 [cytosol] + NAD+ [cytosol] + 2.8 H+ [extracellular space] | several | 1.6.5.3 | NC_014334_2_2373 | -
Thiosulfate Dehydrogenase Demethylmenaquinol 8  periplasm | 2-Demethylmenaquinol 8 [cytosol] + 2 H+ [periplasm] + Thiosulfate [periplasm] => 2-Demethylmenaquinone 8 [cytosol] + 2 H+ [cytosol] + Hydrogen sulfide [periplasm] + Sulfite [periplasm] | several | - | - | -
NADH dehydrogenase (demethylmenaquinone-8 & 0 protons) | 2-Demethylmenaquinone 8 + H+ + NADH => 2-Demethylmenaquinol 8 + NAD+ | cytosol | - | NC_014334_2_2373 | -

Genes: NC_014334_2_1640, NC_014334_2_1980, NC_014334_2_554, NC_014334_2_1852, NC_014334_2_1853, NC_014334_2_1854, NC_014334_2_2373, NC_014334_2_2073, NC_014334_2_539, NC_014334_2_439, NC_014334_2_2551, NC_014334_2_1558, NC_014334_2_273, NC_014334_2_680, NC_014334_2_713, NC_014334_2_802

Subsystem: Oxidative Phosphorylation